A KEGG organism pathway
Organism: Acidovorax sp. DW039 (Prokaryotes > Bacteria > Betaproteobacteria > Acidovorax)
Genes are placed on KEGG's reference pathway by orthology. The organism may not use every step.

## Reactions
Geranylgeranyl diphosphate => Prephytoene diphosphate. 2 Geranylgeranyl diphosphate <=> Diphosphate + Prephytoene diphosphate (R02065, EC 2.5.1.32). Catalysed by 15-cis-phytoene synthase: hpnD (ACDW_27310).
Prephytoene diphosphate => 15-cis-Phytoene. Prephytoene diphosphate <=> Diphosphate + 15-cis-Phytoene (R04218, EC 2.5.1.32). Catalysed by 15-cis-phytoene synthase: hpnD.
Prephytoene diphosphate => 15-cis-Phytoene. Prephytoene diphosphate <=> all-trans-Phytoene + Diphosphate (R07270, EC 2.5.1.32). Catalysed by 15-cis-phytoene synthase: hpnD.

Name of this pathway: Carotenoid biosynthesis - Acidovorax sp. DW039
KEGG pathway aciq00906
Class: Metabolism > Metabolism of terpenoids and polyketides
